One subsystem of EMBL GEMs Achromobacter xylosoxidans NCTC10807, a genome-scale metabolic model of Achromobacter xylosoxidans NCTC10807: 8 reactions and 15 genes.
The model file names no subsystems; reactions are grouped by the subsystem or pathway that their identifiers have in BiGG, VMH, KEGG or MetaCyc, so a group may be only a fragment of its pathway.

- NADP+ + D-Serine <-> 2-Aminomalonate semialdehyde + H+ + NADPH in the cytosol. D-serine dehydrogenase, encoded by I6I48_RS31195 [WP_024070272_1].
- NADP+ + L-Serine <-> 2-Aminomalonate semialdehyde + H+ + NADPH in the cytosol. L-serine dehydrogenase (EC 1.1.1.276), encoded by I6I48_RS31195 [WP_024070272_1].
- 3-Phospho-D-glycerate + NAD+ -> 3-Phosphohydroxypyruvate + H+ + NADH in the cytosol. Phosphoglycerate dehydrogenase (EC 1.1.1.95), encoded by WP_006384098.1 or serA [WP_006386855_1] or WP_024067584.1 or WP_024070324.1 or WP_024070358.1 or WP_053500169.1.
- 3-Phosphohydroxypyruvate + L-Glutamate -> 2-Oxoglutarate + O-Phospho-L-serine in the cytosol. Phosphoserine transaminase (EC 2.6.1.52), encoded by serC [WP_006388257_1].
- H2O + O-Phospho-L-serine -> Phosphate + L-Serine in the cytosol. Phosphoserine phosphatase (L-serine) (EC 3.1.3.3), encoded by serB [WP_006388181_1] or WP_020924737.1 or WP_024067803.1.
- L-Serine + 5,6,7,8-Tetrahydrofolate <-> Glycine + H2O + 5,10-Methylenetetrahydrofolate in the cytosol. Glycine hydroxymethyltransferase, reversible (EC 2.1.2.1), encoded by glyA [WP_006388650_1].
- Acetyl-CoA + Glycine <-> L-2-Amino-3-oxobutanoate + CoA in the cytosol. Glycine C-acetyltransferase (EC 2.3.1.37), no gene assigned.
- L-Serine -> Ammonium + Pyruvate in the cytosol. L-serine deaminase (EC 4.3.1.19), encoded by I6I48_RS13440 [WP_006388346_1] or I6I48_RS10845 [WP_006389123_1] or ilvA [WP_006389900_1].

Genes: I6I48_RS31195, glyA, WP_006384098.1, serA, WP_024067584.1, WP_024070324.1, WP_024070358.1, WP_053500169.1, serC, serB, WP_020924737.1, WP_024067803.1, I6I48_RS13440, I6I48_RS10845, ilvA

Subsystem: Glycine and Serine Metabolism